One subsystem of Nostoc-punctiforme (paromita98/RECONSTRUCTION-OF-GENOME-SCALE-METABOLIC-MODEL), a genome-scale metabolic model of Nostoc punctiforme: 63 reactions and 22 genes.

- H2O + NADP + 2,5-Dioxopentanoate ⇌ 2 H+ + 2-Oxoglutarate + NADPH in the cytosol. 2,5-dioxopentanoate:NADP+ 5-oxidoreductase (EC 1.2.1.26), encoded by NC_010628_1_1438451_1439875 or NC_010628_1_5750450_5749086 or NC_010628_1_6551287_6552795 or NC_010628_1_981508_982773.
- H2O + NAD + Acetaldehyde → 2 H+ + NADH + Acetate in the cytosol. Acetaldehyde:NAD+ oxidoreductase (EC 1.2.1.3, 1.1.1.70), encoded by NC_010628_1_1438406_1439881 or NC_010628_1_6551287_6552795 or NC_010628_1_981508_982773.
- 2 H+ + NADH + beta-Alanine ⇌ H2O + NAD + 3-Aminopropanal in the cytosol. 3-aminopropanal:NAD+ oxidoreductase (EC 1.2.1.3, 1.1.1.70), encoded by NC_010628_1_1438406_1439881 or NC_010628_1_6551287_6552795 or NC_010628_1_981508_982773.
- ATP + CoA + Butyrate → PPi + H+ + AMP + Butyryl-CoA in the cytosol. Butanoate:CoA ligase (AMP-forming) (EC 6.2.1.3), encoded by NC_010628_1_2510864_2509407.
- H+ + NADPH + (2E)-Hexadecenoyl-CoA → NADP + Palmitoyl-CoA in the cytosol. hexadecanoyl-CoA:NADP+ trans-2-oxidoreductase (EC 1.3.1.8), encoded by NC_010628_1_4312004_4310940.
- ATP + CoA + Palmitate → PPi + H+ + AMP + Palmitoyl-CoA in the cytosol. Palmitate:CoA ligase (AMP-forming) (EC 6.2.1.3), encoded by NC_010628_1_2510864_2509407.
- H2O + NAD + D-Glyceraldehyde → 2 H+ + NADH + Glycerate in the cytosol. D-Glyceraldehyde:NAD+ oxidoreductase (EC 1.2.1.3, 1.1.1.70), encoded by NC_010628_1_1438439_1439884 or NC_010628_1_6551287_6552795 or NC_010628_1_981508_982773.
- H2O + NADP + 4-Aminobutanal → 2 H+ + NADPH + GABA in the cytosol. 4-Aminobutyraldehyde:NAD+ oxidoreductase (EC 1.2.1.3, 1.1.1.70), encoded by NC_010628_1_1438439_1439884 or NC_010628_1_6551287_6552795 or NC_010628_1_981508_982773.
- H+ + NADPH + 2-trans-Hexadecenal → NADP + Hexadecanal in the cytosol. hexadecanal:NADP+ delta2-oxidoreductase (EC 1.3.1.27), encoded by NC_010628_1_169874_171532 or NC_010628_1_1791981_1792982 or NC_010628_1_3183518_3182508 or NC_010628_1_3687742_3689298 or NC_010628_1_3833594_3834592 or NC_010628_1_6222281_6221289 or NC_010628_1_676871_678649 or NC_010628_1_7302438_7304213 or NC_010628_1_7405533_7404022 or NC_010628_1_8234099_8233092 or NC_010628_1_860254_859256 or NC_010628_1_921276_920107 or NC_010631_1_264191_263193.
- H2O + NAD + 4-Aminobutanal → 2 H+ + NADH + GABA in the cytosol. 4-aminobutanal:NAD+ 1-oxidoreductase (EC 1.2.1.3, 1.1.1.70), encoded by NC_010628_1_1438439_1439884 or NC_010628_1_6551287_6552795 or NC_010628_1_981508_982773.
- H2O + NAD + Indoleacetaldehyde ⇌ 2 H+ + NADH + Indoleacetate in the cytosol. Indole-3-acetaldehyde:NAD+ oxidoreductase (EC 1.2.1.3, 1.1.1.70), encoded by NC_010628_1_1438439_1439884 or NC_010628_1_6551287_6552795 or NC_010628_1_981508_982773.
- H2O + NAD + 2-Propyn-1-al ⇌ 2 H+ + NADH + Propynoate in the cytosol. 2-Propyn-1-al:NAD+ oxidoreductase (EC 1.2.1.3, 1.1.1.70), encoded by NC_010628_1_1438439_1439884 or NC_010628_1_6551287_6552795 or NC_010628_1_981508_982773.
- 2 H2O + NAD + Glucurone → 3 H+ + NADH + D-Glucarate in the cytosol. D-Glucuronolactone:NAD+ oxidoreductase (EC 1.2.1.3, 1.1.1.70), encoded by NC_010628_1_1438439_1439884 or NC_010628_1_6551287_6552795 or NC_010628_1_981508_982773.
- H2O + NAD + 4-Trimethylammoniobutanal ⇌ 2 H+ + NADH + gamma-butyrobetaine in the cytosol. 4-Trimethylammoniobutanal:NAD+ 1-oxidoreductase (EC 1.2.1.3, 1.1.1.70), encoded by NC_010628_1_1438448_1439881 or NC_010628_1_5750450_5749086 or NC_010628_1_6551287_6552795 or NC_010628_1_981508_982773.
- H2O + NAD + Protocatechuatealdehyde ⇌ 2 H+ + NADH + Homoprotocatechuate in the cytosol. 3,4-Dihydroxyphenylacetaldehyde:NAD+ oxidoreductase (EC 1.2.1.3, 1.1.1.70), encoded by NC_010628_1_1438448_1439881 or NC_010628_1_6551287_6552795 or NC_010628_1_981508_982773.
- H+ + NADPH + (2E)-Octenoyl-CoA → NADP + Octanoyl-CoA in the cytosol. trans-Oct-2-enoyl-CoA reductase (EC 1.3.1.8), encoded by NC_010628_1_4312004_4310940.
- H+ + NADPH + (2E)-Dodecenoyl-CoA → NADP + Lauroyl-CoA in the cytosol. trans-Dodec-2-enoyl-CoA reductase (EC 1.3.1.8), encoded by NC_010628_1_4312004_4310940.
- H2O + NAD + 3-Oxo-2-methylpropanoate ⇌ 2 H+ + NADH + Methylmalonate in the cytosol. (S)-Methylmalonate semialdehyde:NAD+ oxidoreductase (EC 1.2.1.3, 1.1.1.70), encoded by NC_010628_1_1438439_1439884 or NC_010628_1_6551287_6552795 or NC_010628_1_981508_982773.
- H+ + NADPH + (2E)-Tetradecenoyl-CoA → NADP + Myristoyl-CoA in the cytosol. trans-Tetradec-2-enoyl-CoA reductase (EC 1.3.1.8), encoded by NC_010628_1_4312004_4310940.
- H2O + NAD + Imidazole acetaldehyde ⇌ 2 H+ + NADH + 4-Imidazoleacetate in the cytosol. Imidazole acetaldehyde:NAD+ oxidoreductase (EC 1.2.1.3, 1.1.1.70), encoded by NC_010628_1_1438439_1439884 or NC_010628_1_6551287_6552795 or NC_010628_1_981508_982773.
- H2O + NAD + 3alpha,7alpha-Dihydroxy-5beta-cholestan-26-al ⇌ 2 H+ + NADH + 3alpha,7alpha-Dihydroxy-5beta-cholestanate in the cytosol. 3alpha,7alpha-Dihydroxy-5beta-cholestan-26-al:NAD+ oxidoreductase (EC 1.2.1.3, 1.1.1.70), encoded by NC_010628_1_1438439_1439884 or NC_010628_1_6551287_6552795 or NC_010628_1_981508_982773.
- H+ + NADPH + (2E)-Decenoyl-CoA → NADP + Decanoyl-CoA in the cytosol. trans-Dec-2-enoyl-CoA reductase (EC 1.3.1.8), encoded by NC_010628_1_4312004_4310940.
- H2O + NAD + 3,4-Dihydroxymandelaldehyde ⇌ 2 H+ + NADH + Dihydroxymandelic acid in the cytosol. 3,4-Dihydroxymandelaldehyde:NAD+ oxidoreductase (EC 1.2.1.3, 1.1.1.70), encoded by NC_010628_1_1438406_1439881 or NC_010628_1_6551287_6552795 or NC_010628_1_981508_982773.
- H2O + NAD + 3-Methoxy-4-hydroxyphenylglycolaldehyde ⇌ 2 H+ + NADH + Vanillylmandelic acid in the cytosol. 3-Methoxy-4-hydroxyphenylglycolaldehyde:NAD+ oxidoreductase (EC 1.2.1.3, 1.1.1.70), encoded by NC_010628_1_1438406_1439881 or NC_010628_1_6551287_6552795 or NC_010628_1_981508_982773.
- H2O + NAD + 5-Hydroxyindoleacetaldehyde ⇌ 2 H+ + NADH + 5-Hydroxyindoleacetate in the cytosol. 5-Hydroxyindoleacetaldehyde:NAD+ oxidoreductase (EC 1.2.1.3, 1.1.1.70), encoded by NC_010628_1_1438439_1439884 or NC_010628_1_6551287_6552795 or NC_010628_1_981508_982773.
- H2O + NAD + N4-Acetylaminobutanal ⇌ 2 H+ + NADH + 4-Acetamidobutanoate in the cytosol. N4-Acetylaminobutanal:NAD+ oxidoreductase (EC 1.2.1.3, 1.1.1.70), encoded by NC_010628_1_1438439_1439884 or NC_010628_1_6551287_6552795 or NC_010628_1_981508_982773.
- H2O + NAD + 2-Chloroethanal ⇌ 2 H+ + NADH + Chloroacetic acid in the cytosol. Chloroacetaldehyde:NAD+ oxidoreductase (EC 1.2.1.3, 1.1.1.70), encoded by NC_010628_1_1438439_1439884 or NC_010628_1_6551287_6552795 or NC_010628_1_981508_982773.
- H2O + NAD + Perillaldehyde ⇌ 2 H+ + NADH + Perillic acid in the cytosol. Aldehyde:NAD+ oxidoreductase (EC 1.2.1.3, 1.1.1.70), encoded by NC_010628_1_1438439_1439884 or NC_010628_1_6551287_6552795 or NC_010628_1_981508_982773.
- H+ + NADPH + (2E)-Hexenoyl-CoA → NADP + Hexanoyl-CoA in the cytosol. trans-Hex-2-enoyl-CoA reductase (EC 1.3.1.8), encoded by NC_010628_1_4312004_4310940.
- ATP + CoA + fa1 → PPi + AMP + fa1coa in the cytosol. FACOAL140(ISO) (EC 6.2.1.3), encoded by NC_010628_1_2510864_2509407.
- ATP + CoA + fa4 → PPi + AMP + fa4coa in the cytosol. FACOAL150(anteiso) (EC 6.2.1.3), encoded by NC_010628_1_2510864_2509407.
- ATP + CoA + fa3 → PPi + AMP + fa3coa in the cytosol. FACOAL150(ISO) (EC 6.2.1.3), encoded by NC_010628_1_2510864_2509407.
- ATP + CoA + fa6 → PPi + AMP + fa6coa in the cytosol. FACOAL160(ISO) (EC 6.2.1.3), encoded by NC_010628_1_2510864_2509407.
- ATP + CoA + fa12 → PPi + AMP + fa12coa in the cytosol. FACOAL170(anteiso) (EC 6.2.1.3), encoded by NC_010628_1_2510864_2509407.
- ATP + CoA + fa11 → PPi + AMP + fa11coa in the cytosol. FACOAL170(ISO) (EC 6.2.1.3), encoded by NC_010628_1_2510864_2509407.
- ATP + CoA + Myristic acid → PPi + H+ + AMP + Myristoyl-CoA in the cytosol. acyl-coenzyme A ligase (EC 6.2.1.3), encoded by NC_010628_1_2510864_2509407.
- ATP [cytosol] + CoA [cytosol] + H+ [extracellular space] + Decanoate [extracellular space] → PPi [cytosol] + 2 H+ [cytosol] + AMP [cytosol] + Decanoyl-CoA [cytosol]. fatty-acid-CoA ligase (decanoate transport via vectoral Co-A coupling) (EC 6.2.1.3), encoded by NC_010628_1_2510864_2509407.
- ATP [cytosol] + CoA [cytosol] + H+ [extracellular space] + ddca [extracellular space] → PPi [cytosol] + 2 H+ [cytosol] + AMP [cytosol] + Lauroyl-CoA [cytosol]. fatty-acid-CoA ligase (dodecanoate transport via vectoral Co-A coupling) (EC 6.2.1.3), encoded by NC_010628_1_2510864_2509407.
- ATP [cytosol] + CoA [cytosol] + H+ [extracellular space] + Myristic acid [extracellular space] → PPi [cytosol] + 2 H+ [cytosol] + AMP [cytosol] + Myristoyl-CoA [cytosol]. fatty-acid-CoA ligase (tetradecanoate transport via vectoral Co-A coupling) (EC 6.2.1.3), encoded by NC_010628_1_2510864_2509407.
- ATP [cytosol] + CoA [cytosol] + H+ [extracellular space] + tetradecenoate [extracellular space] → PPi [cytosol] + H+ [cytosol] + AMP [cytosol] + Tetradecenoyl-CoA [cytosol]. fatty-acid-CoA ligase (tetradecenoate transport via vectoral Co-A coupling) (EC 6.2.1.3), encoded by NC_010628_1_2510864_2509407.
- ATP [cytosol] + CoA [cytosol] + H+ [extracellular space] + Palmitate [extracellular space] → PPi [cytosol] + 2 H+ [cytosol] + AMP [cytosol] + Palmitoyl-CoA [cytosol]. fatty-acid-CoA ligase (hexadecanoate transport via vectoral Co-A coupling) (EC 6.2.1.3), encoded by NC_010628_1_2510864_2509407.
- ATP [cytosol] + CoA [cytosol] + H+ [extracellular space] + hexadecenoate [extracellular space] → PPi [cytosol] + H+ [cytosol] + AMP [cytosol] + Hexadecenoyl-CoA [cytosol]. fatty-acid-CoA ligase (hexadecenoate transport via vectoral Co-A coupling) (EC 6.2.1.3), encoded by NC_010628_1_2510864_2509407.
- ATP [cytosol] + CoA [cytosol] + H+ [extracellular space] + ocdca [extracellular space] → PPi [cytosol] + 2 H+ [cytosol] + AMP [cytosol] + strcoa [cytosol]. fatty-acid-CoA ligase (octadecanoate transport via vectoral Co-A coupling) (EC 6.2.1.3), encoded by NC_010628_1_2510864_2509407.
- ATP [cytosol] + CoA [cytosol] + H+ [extracellular space] + octadecenoate [extracellular space] → PPi [cytosol] + H+ [cytosol] + AMP [cytosol] + Octadecenoyl-CoA [cytosol]. fatty-acid-CoA ligase (octadecenoate transport via vectoral Co-A coupling) (EC 6.2.1.3), encoded by NC_010628_1_2510864_2509407.
- ATP [cytosol] + CoA [cytosol] + H+ [extracellular space] + Hexanoate [extracellular space] → PPi [cytosol] + 2 H+ [cytosol] + AMP [cytosol] + Hexanoyl-CoA [cytosol]. fatty-acid-CoA ligase (hexanoate transport via vectoral Co-A coupling) (EC 6.2.1.3), encoded by NC_010628_1_2510864_2509407.
- ATP [cytosol] + CoA [cytosol] + H+ [extracellular space] + octanoate [extracellular space] → PPi [cytosol] + 2 H+ [cytosol] + AMP [cytosol] + Octanoyl-CoA [cytosol]. fatty-acid-CoA ligase (octanoate transport via vectoral Co-A coupling) (EC 6.2.1.3), encoded by NC_010628_1_2510864_2509407.
- ATP + CoA + octadecynoate → PPi + AMP + Octadecynoyl-CoA in the cytosol. fatty-acid--CoA ligase (octadecynoate) (EC 6.2.1.3), encoded by NC_010628_1_2510864_2509407.
- ATP + CoA + ocdca → PPi + H+ + AMP + strcoa in the cytosol. acyl-coenzyme A ligase (EC 6.2.1.3), encoded by NC_010628_1_2510864_2509407.
- ATP + CoA + ddca → PPi + H+ + AMP + Lauroyl-CoA in the cytosol. acyl-coenzyme A ligase (EC 6.2.1.3), encoded by NC_010628_1_2510864_2509407.
- ATP + CoA + Decanoate → PPi + H+ + AMP + Decanoyl-CoA in the cytosol. fatty-acid--CoA ligase (decanoate), peroxisomal (EC 6.2.1.3), encoded by NC_010628_1_2510864_2509407.
- H2O + NAD + octanal ⇌ 2 H+ + NADH + octanoate in the cytosol. 1-octanal dehydrogenase (NAD+) (EC 1.2.1.3, 1.1.1.70), encoded by NC_010628_1_1438439_1439884 or NC_010628_1_6551287_6552795 or NC_010628_1_981508_982773.
- ATP + CoA + octanoate → PPi + H+ + AMP + Octanoyl-CoA in the cytosol. octanoyl-CoA ligase (EC 6.2.1.3), encoded by NC_010628_1_2510864_2509407.
- H2O + NAD + 1-Octanal ⇌ 2 H+ + NADH + octanoate in the cytosol. fatty aldehyde dehydrogenase (EC 1.2.1.3, 1.1.1.70), encoded by NC_010628_1_1438439_1439884 or NC_010628_1_6551287_6552795 or NC_010628_1_981508_982773.
- ATP + CoA + Fatty acid (Iso-C16:1) ⇌ PPi + H+ + AMP + Iso-C16:1 CoA in the cytosol. fatty-acid--CoA ligase (Iso-C16:1) (EC 6.2.1.3), encoded by NC_010628_1_2510864_2509407.
- ATP + CoA + Fatty acid (Anteiso-C17:1) ⇌ PPi + H+ + AMP + Anteiso-C17:1 CoA in the cytosol. fatty-acid--CoA ligase (anteiso-C17:1) (EC 6.2.1.3), encoded by NC_010628_1_2510864_2509407.
- ATP + CoA + Fatty acid (Iso-C17:1) ⇌ PPi + H+ + AMP + Iso-C17:1 CoA in the cytosol. fatty-acid--CoA ligase (Iso-C17:1) (EC 6.2.1.3), encoded by NC_010628_1_2510864_2509407.
- ATP + CoA + fa1 → PPi + AMP + Iso-C14:0 CoA in the cytosol. fatty-acid--CoA ligase (Iso-C14:0) (EC 6.2.1.3), encoded by NC_010628_1_2510864_2509407.
- ATP + CoA + fa4 → PPi + AMP + Anteiso-C15:0 CoA in the cytosol. fatty-acid--CoA ligase (anteiso-C15:0) (EC 6.2.1.3), encoded by NC_010628_1_2510864_2509407.
- ATP + CoA + fa3 → PPi + AMP + Iso-C15:0 CoA in the cytosol. fatty-acid--CoA ligase (Iso-C15:0) (EC 6.2.1.3), encoded by NC_010628_1_2510864_2509407.
- ATP + CoA + fa6 → PPi + AMP + Iso-C16:0 CoA in the cytosol. fatty-acid--CoA ligase (Iso-C16:0) (EC 6.2.1.3), encoded by NC_010628_1_2510864_2509407.
- ATP + CoA + fa11 → PPi + AMP + Iso-C17:0 CoA in the cytosol. fatty-acid--CoA ligase (Iso-C17:0) (EC 6.2.1.3), encoded by NC_010628_1_2510864_2509407.
- ATP + CoA + Oleate → PPi + H+ + AMP + cis-octadec-9-enoyl-coa in the cytosol. acyl coa transferase (c18:1(c9)) (EC 6.2.1.3), encoded by NC_010628_1_2510864_2509407.
- H2O + NAD + 3-Butyn-1-al ⇌ 2 H+ + NADH + 3-Butynoate in the cytosol. 3-Butyn-1-al:NAD+ oxidoreductase (EC 1.2.1.3, 1.1.1.70), encoded by NC_010628_1_1438439_1439884 or NC_010628_1_6551287_6552795 or NC_010628_1_981508_982773.

Subsystem: sphingosine and sphingosine-1-phosphate metabolism